Vibrio vulnificus YJ016 SEED model (ModelSEED/ProjectNotebooks): Heme and Siroheme Biosynthesis
Organism: Vibrio vulnificus YJ016
12 reactions and 13 genes.

- 2 H+ + Siroheme <-> Sirohydrochlorin + Fe2+ in the cytosol. S-Adenosyl-L-methionine:uroporphyrin-III C-methyltransferase (EC 4.99.1.4), encoded by peg.1626.
- Protoporphyrin + Fe2+ <-> Heme + 2 H+ in the cytosol. Protoporphyrin ferro-lyase (EC 4.99.1.1), encoded by peg.1071.
- NADPH + H+ + L-Glutamyl-tRNA-Glu <-> NADP + L-Glutamate1-semialdehyde + tRNA-Glu in the cytosol. L-glutamate-semialdehyde: NADP+ (EC 1.2.1.70), encoded by peg.998.
- 5-Aminolevulinate <-> L-Glutamate1-semialdehyde in the cytosol. (S)-4-Amino-5-oxopentanoate 4,5-aminomutase (EC 5.4.3.8), encoded by peg.5223.
- 2 5-Aminolevulinate -> 2 H2O + H+ + Porphobilinogen in the cytosol. 5-Aminolevulinate hydro-lyase(adding 5-aminolevulinate and (EC 4.2.1.24), encoded by peg.253.
- H2O + 4 Porphobilinogen -> 4 NH3 + Hydroxymethylbilane in the cytosol. Porphobilinogen ammonia-lyase (polymerizing) (EC 2.5.1.61), encoded by peg.150.
- Hydroxymethylbilane <-> H2O + UroporphyrinogenIII in the cytosol. Hydroxymethylbilane hydro-lyase(cyclizing) (EC 4.2.1.75), encoded by peg.149.
- 4 H+ + UroporphyrinogenIII <-> 4 CO2 + CoproporphyrinogenIII in the cytosol. Uroporphyrinogen-III carboxy-lyase (EC 4.1.1.37), encoded by peg.3216.
- O2 + 2 H+ + CoproporphyrinogenIII <-> 2 H2O + 2 CO2 + ProtoporphyrinogenIX in the cytosol. Coproporphyrinogen:oxygen oxidoreductase(decarboxylating) (EC 1.3.3.3), encoded by peg.3282.
- 2 S-Adenosyl-L-methionine + CoproporphyrinogenIII <-> 2 CO2 + 2 L-Methionine + ProtoporphyrinogenIX + 2 5'-Deoxyadenosine in the cytosol. coproporphyrinogen-III:S-adenosyl-L-methionine (EC 1.3.99.22), encoded by peg.261.
- 2 S-Adenosyl-L-methionine + UroporphyrinogenIII <-> 2 S-Adenosyl-homocysteine + 2 H+ + Precorrin 2 in the cytosol. S-Adenosyl-L-methionine:uroporphyrin-III C-methyltransferase (EC 2.1.1.107), encoded by peg.4250 or peg.478 or peg.5407.
- 4 H+ + UroporphyrinogenI <-> 4 CO2 + CoproporphyrinogenI in the cytosol. Uroporphyrinogen I carboxy-lyase (EC 4.1.1.37), encoded by peg.3216.

Genes: peg.1626, peg.3216, peg.150, peg.998, peg.1071, peg.253, peg.149, peg.3282, peg.4250, peg.478, peg.5407, peg.261, peg.5223